Fatty acid synthesis in Lactobacillus reuteri F275, JCM 1112
Subsystem of AGORA 1.03 Lactobacillus reuteri F275, JCM 1112, a genome-scale metabolic model of Lactobacillus reuteri F275, JCM 1112. It holds 115 reactions and 7 genes.

1. 2-methylpropionyl-ACPmalonyl-[acyl-carrier-protein] C-acyltransferase (decarboxylating)
   2-methylpropionyl-ACP,isobutyryl-ACP + H+ + Malonyl-[acyl-carrier protein] => 4-methyl-3-oxo-pentanoyl-ACP + acyl carrier protein + CO2  (cytosol)
   Genes: 557433.3.peg.1000 and 557433.3.peg.1004

2. 4-methyl-3-oxo-pentanoyl-ACPNADP+ oxidoreductase
   4-methyl-3-oxo-pentanoyl-ACP + H+ + NADPH <=> 4-methyl-3-hydroxy-pentanoyl-ACP + NADP+  (cytosol)
   Genes: 557433.3.peg.1001

3. 4-methyl-3-hydroxy-pentanoyl-ACP hydro-lyase
   4-methyl-3-hydroxy-pentanoyl-ACP => 4-methyl-trans-pent-2-enoyl-ACP + H2O  (cytosol)
   Genes: 557433.3.peg.1006 or 557433.3.peg.998

4. 4-methyl-trans-pent-2-enoyl-ACPNAD+ oxidoreductase (A-specific)
   4-methyl-trans-pent-2-enoyl-ACP + H+ + NADH => 4-methyl-pentanoyl-ACP + NAD+  (cytosol)
   Genes: 557433.3.peg.994

5. 4-methyl-pentanoyl-ACPmalonyl-[acyl-carrier-protein] C-acyltransferase (decarboxylating)
   4-methyl-pentanoyl-ACP + H+ + Malonyl-[acyl-carrier protein] => 6-methyl-3-oxo-heptanoyl-ACP + acyl carrier protein + CO2  (cytosol)
   Genes: 557433.3.peg.1000 and 557433.3.peg.1004

6. 6-methyl-3-oxo-heptanoyl-ACPNADP+ oxidoreductase
   6-methyl-3-oxo-heptanoyl-ACP + H+ + NADPH <=> 6-methyl-3-hydroxy-heptanoyl-ACP + NADP+  (cytosol)
   Genes: 557433.3.peg.1001

7. 6-methyl-3-hydroxy-heptanoyl-ACP hydro-lyase
   6-methyl-3-hydroxy-heptanoyl-ACP => 6-methyl-trans-hept-2-enoyl-ACP + H2O  (cytosol)
   Genes: 557433.3.peg.1006 or 557433.3.peg.998

8. 6-methyl-trans-hept-2-enoyl-ACPNAD+ oxidoreductase (A-specific)
   6-methyl-trans-hept-2-enoyl-ACP + H+ + NADH => 6-methyl-heptanoyl-ACP + NAD+  (cytosol)
   Genes: 557433.3.peg.994

9. 6-methyl-heptanoyl-ACPmalonyl-[acyl-carrier-protein] C-acyltransferase (decarboxylating)
   6-methyl-heptanoyl-ACP + H+ + Malonyl-[acyl-carrier protein] => 8-methyl-3-oxo-nonanoyl-ACP + acyl carrier protein + CO2  (cytosol)
   Genes: 557433.3.peg.1000 and 557433.3.peg.1004

10. 8-methyl-3-oxo-nonanoyl-ACPNADP+ oxidoreductase
   8-methyl-3-oxo-nonanoyl-ACP + H+ + NADPH <=> 8-methyl-3-hydroxy-nonanoyl-ACP + NADP+  (cytosol)
   Genes: 557433.3.peg.1001

11. 8-methyl-3-hydroxy-nonanoyl-ACP hydro-lyase
   8-methyl-3-hydroxy-nonanoyl-ACP => 8-methyl-trans-non-2-enoyl-ACP + H2O  (cytosol)
   Genes: 557433.3.peg.1006 or 557433.3.peg.998

12. 8-methyl-trans-non-2-enoyl-ACPNAD+ oxidoreductase (A-specific)
   8-methyl-trans-non-2-enoyl-ACP + H+ + NADH => 8-methyl-nonanoyl-ACP + NAD+  (cytosol)
   Genes: 557433.3.peg.994

13. 8-methyl-nonanoyl-ACPmalonyl-[acyl-carrier-protein] C-acyltransferase (decarboxylating)
   8-methyl-nonanoyl-ACP + H+ + Malonyl-[acyl-carrier protein] => 10-methyl-3-oxo-undecanoyl-ACP + acyl carrier protein + CO2  (cytosol)
   Genes: 557433.3.peg.1000 and 557433.3.peg.1004

14. 10-methyl-3-oxo-undecanoyl-ACPNADP+ oxidoreductase
   10-methyl-3-oxo-undecanoyl-ACP + H+ + NADPH <=> 10-methyl-3-hydroxy-undecanoyl-ACP + NADP+  (cytosol)
   Genes: 557433.3.peg.1001

15. 10-methyl-3-hydroxy-undecanoyl-ACP hydro-lyase
   10-methyl-3-hydroxy-undecanoyl-ACP => 10-methyl-trans-undec-2-enoyl-ACP + H2O  (cytosol)
   Genes: 557433.3.peg.1006 or 557433.3.peg.998

16. 10-methyl-trans-undec-2-enoyl-ACPNAD+ oxidoreductase (A-specific)
   10-methyl-trans-undec-2-enoyl-ACP + H+ + NADH => 10-methyl-undecanoyl-ACP + NAD+  (cytosol)
   Genes: 557433.3.peg.994

17. 10-methyl-undecanoyl-ACPmalonyl-[acyl-carrier-protein] C-acyltransferase (decarboxylating)
   10-methyl-undecanoyl-ACP + H+ + Malonyl-[acyl-carrier protein] => 12-methyl-3-oxo-tridecanoyl-ACP + acyl carrier protein + CO2  (cytosol)
   Genes: 557433.3.peg.1000 and 557433.3.peg.1004

18. 12-methyl-3-oxo-tridecanoyl-ACPNADP+ oxidoreductase
   12-methyl-3-oxo-tridecanoyl-ACP + H+ + NADPH <=> 12-methyl-3-hydroxy-tridecanoyl-ACP + NADP+  (cytosol)
   Genes: 557433.3.peg.1001

19. 12-methyl-3-hydroxy-tridecanoyl-ACP hydro-lyase
   12-methyl-3-hydroxy-tridecanoyl-ACP => 12-methyl-trans-tridec-2-enoyl-ACP + H2O  (cytosol)
   Genes: 557433.3.peg.1006 or 557433.3.peg.998

20. 12-methyl-trans-tridec-2-enoyl-ACPNAD+ oxidoreductase (A-specific)
   12-methyl-trans-tridec-2-enoyl-ACP + H+ + NADH => 12-methyl-tridecanoyl-ACP + NAD+  (cytosol)
   Genes: 557433.3.peg.994

21. 12-methyl-tridecanoyl-ACPmalonyl-[acyl-carrier-protein] C-acyltransferase (decarboxylating)
   12-methyl-tridecanoyl-ACP + H+ + Malonyl-[acyl-carrier protein] => 14-methyl-3-oxo-pentadecanoyl-ACP + acyl carrier protein + CO2  (cytosol)
   Genes: 557433.3.peg.1000 and 557433.3.peg.1004

22. 14-methyl-3-oxo-pentadecanoyl-ACPNADP+ oxidoreductase
   14-methyl-3-oxo-pentadecanoyl-ACP + H+ + NADPH <=> 14-methyl-3-hydroxy-pentadecanoyl-ACP + NADP+  (cytosol)
   Genes: 557433.3.peg.1001

23. 14-methyl-3-hydroxy-pentadecanoyl-ACP hydro-lyase
   14-methyl-3-hydroxy-pentadecanoyl-ACP => 14-methyl-trans-pentadec-2-enoyl-ACP + H2O  (cytosol)
   Genes: 557433.3.peg.1006 or 557433.3.peg.998

24. 14-methyl-trans-pentadec-2-enoyl-ACPNAD+ oxidoreductase (A-specific)
   14-methyl-trans-pentadec-2-enoyl-ACP + H+ + NADH => 14-methyl-pentadecanoyl-ACP + NAD+  (cytosol)
   Genes: 557433.3.peg.994

25. acyl-[acyl-carrier-protein] synthetase  (n-C12:0), EC 6.2.1.
   acyl carrier protein + ATP + laurate => AMP + Dodecanoyl-ACP (n-C12:0ACP) + Diphosphate  (cytosol)

26. 3-oxoacyl-[acyl-carrier-protein] synthase (n-C14:0), EC 2.3.1.86
   Dodecanoyl-ACP (n-C12:0ACP) + H+ + Malonyl-[acyl-carrier protein] => 3-Oxotetradecanoyl-[acyl-carrier protein] + acyl carrier protein + CO2  (cytosol)
   Genes: 557433.3.peg.1000 and 557433.3.peg.1004

27. 3-oxoacyl-[acyl-carrier-protein] reductase (n-C14:0), EC 1.1.1.100, 2.3.1.-, 2.3.1.85
   3-Oxotetradecanoyl-[acyl-carrier protein] + H+ + NADPH <=> (R)-3-Hydroxytetradecanoyl-[acyl-carrier protein] + NADP+  (cytosol)
   Genes: 557433.3.peg.1001

28. 3-hydroxyacyl-[acyl-carrier-protein] dehydratase (n-C14:0), EC 2.3.1.-, 2.3.1.85, 2.3.1.86
   (R)-3-Hydroxytetradecanoyl-[acyl-carrier protein] => H2O + trans-Tetradec-2-enoyl-[acyl-carrier protein]  (cytosol)
   Genes: 557433.3.peg.1006 or 557433.3.peg.998

29. enoyl-[acyl-carrier-protein] reductase (NADH) (n-C14:0), EC 2.3.1.-
   H+ + NADH + trans-Tetradec-2-enoyl-[acyl-carrier protein] => Myristoyl-ACP (n-C14:0ACP) + NAD+  (cytosol)
   Genes: 557433.3.peg.994

30. 3-oxoacyl-[acyl-carrier-protein] synthase (n-C16:0), EC 2.3.1.86
   H+ + Malonyl-[acyl-carrier protein] + Myristoyl-ACP (n-C14:0ACP) => 3-Oxohexadecanoyl-[acyl-carrier protein] + acyl carrier protein + CO2  (cytosol)
   Genes: 557433.3.peg.1000 and 557433.3.peg.1004

31. 3-oxoacyl-[acyl-carrier-protein] reductase (n-C16:0), EC 1.1.1.100, 2.3.1.-, 2.3.1.85
   3-Oxohexadecanoyl-[acyl-carrier protein] + H+ + NADPH <=> R-3-hydroxypalmitoyl-[acyl-carrier protein] + NADP+  (cytosol)
   Genes: 557433.3.peg.1001

32. 3-hydroxyacyl-[acyl-carrier-protein] dehydratase (n-C16:0), EC 2.3.1.-, 2.3.1.85, 2.3.1.86
   R-3-hydroxypalmitoyl-[acyl-carrier protein] => H2O + trans-Hexadec-2-enoyl-[acyl-carrier protein]  (cytosol)
   Genes: 557433.3.peg.1006 or 557433.3.peg.998

33. enoyl-[acyl-carrier-protein] reductase (NADH) (n-C16:0), EC 1.3.1.9
   H+ + NADH + trans-Hexadec-2-enoyl-[acyl-carrier protein] => NAD+ + Palmitoyl-ACP (n-C16:0ACP)  (cytosol)
   Genes: 557433.3.peg.994

34. 3-oxoacyl-[acyl-carrier-protein] synthase (n-C18:0), EC 2.3.1.41
   H+ + Malonyl-[acyl-carrier protein] + Palmitoyl-ACP (n-C16:0ACP) => 3-Oxooctadecanoyl-[acyl-carrier protein] + acyl carrier protein + CO2  (cytosol)
   Genes: 557433.3.peg.1000 and 557433.3.peg.1004

35. 3-oxoacyl-[acyl-carrier-protein] reductase (n-C18:0), EC 1.1.1.100
   3-Oxooctadecanoyl-[acyl-carrier protein] + H+ + NADPH <=> (R)-3-Hydroxyoctadecanoyl-[acyl-carrier protein] + NADP+  (cytosol)
   Genes: 557433.3.peg.1001

36. 3-hydroxyacyl-[acyl-carrier-protein] dehydratase (n-C18:0), EC 2.3.1.-, 4.2.1.-, 4.2.1.61
   (R)-3-Hydroxyoctadecanoyl-[acyl-carrier protein] => H2O + trans-octadec-2-enoyl-[acyl-carrier protein]  (cytosol)
   Genes: 557433.3.peg.1006 or 557433.3.peg.998

37. enoyl-[acyl-carrier-protein] reductase (NADH) (n-C18:0), EC 1.3.1.9
   H+ + NADH + trans-octadec-2-enoyl-[acyl-carrier protein] => NAD+ + Octadecanoyl-ACP (n-C18:0ACP)  (cytosol)
   Genes: 557433.3.peg.994

38. 3-hydroxy-palmetoyl-ACP synthesis
   2 H+ + Malonyl-[acyl-carrier protein] + Myristoyl-ACP (n-C14:0ACP) + NADPH => R-3-hydroxypalmitoyl-[acyl-carrier protein] + acyl carrier protein + CO2 + NADP+  (cytosol)

39. 3-methylbutanoyl-ACPmalonyl-[acyl-carrier-protein] C-acyltransferase (decarboxylating)
   3-methylbutanoyl-ACP,isovaleryl-ACP + H+ + Malonyl-[acyl-carrier protein] => 5-methyl-3-oxo-hexanoyl-ACP + acyl carrier protein + CO2  (cytosol)
   Genes: 557433.3.peg.1000 and 557433.3.peg.1004

40. 5-methyl-3-oxo-hexanoyl-ACPNADP+ oxidoreductase
   5-methyl-3-oxo-hexanoyl-ACP + H+ + NADPH <=> 5-methyl-3-hydroxy-hexanoyl-ACP + NADP+  (cytosol)
   Genes: 557433.3.peg.1001

41. 5-methyl-3-hydroxy-hexanoyl-ACP hydro-lyase
   5-methyl-3-hydroxy-hexanoyl-ACP => 5-methyl-trans-hex-2-enoyl-ACP + H2O  (cytosol)
   Genes: 557433.3.peg.1006 or 557433.3.peg.998

42. 5-methyl-trans-hex-2-enoyl-ACPNAD+ oxidoreductase (A-specific)
   5-methyl-trans-hex-2-enoyl-ACP + H+ + NADH => 5-methyl-hexanoyl-ACP + NAD+  (cytosol)
   Genes: 557433.3.peg.994

43. 5-methyl-hexanoyl-ACPmalonyl-[acyl-carrier-protein] C-acyltransferase (decarboxylating)
   5-methyl-hexanoyl-ACP + H+ + Malonyl-[acyl-carrier protein] => 7-methyl-3-oxo-octanoyl-ACP + acyl carrier protein + CO2  (cytosol)
   Genes: 557433.3.peg.1000 and 557433.3.peg.1004

44. 7-methyl-3-oxo-octanoyl-ACPNADP+ oxidoreductase
   7-methyl-3-oxo-octanoyl-ACP + H+ + NADPH <=> 7-methyl-3-hydroxy-octanoyl-ACP + NADP+  (cytosol)
   Genes: 557433.3.peg.1001

45. 7-methyl-3-hydroxy-octanoyl-ACP hydro-lyase
   7-methyl-3-hydroxy-octanoyl-ACP => 7-methyl-trans-oct-2-enoyl-ACP + H2O  (cytosol)
   Genes: 557433.3.peg.1006 or 557433.3.peg.998

46. 7-methyl-trans-oct-2-enoyl-ACPNAD+ oxidoreductase (A-specific)
   7-methyl-trans-oct-2-enoyl-ACP + H+ + NADH => 7-methyl-octanoyl-ACP + NAD+  (cytosol)
   Genes: 557433.3.peg.994

47. 7-methyl-octanoyl-ACPmalonyl-[acyl-carrier-protein] C-acyltransferase (decarboxylating)
   7-methyl-octanoyl-ACP + H+ + Malonyl-[acyl-carrier protein] => 9-methyl-3-oxo-decanoyl-ACP + acyl carrier protein + CO2  (cytosol)
   Genes: 557433.3.peg.1000 and 557433.3.peg.1004

48. 9-methyl-3-oxo-decanoyl-ACPNADP+ oxidoreductase
   9-methyl-3-oxo-decanoyl-ACP + H+ + NADPH <=> 9-methyl-3-hydroxy-decanoyl-ACP + NADP+  (cytosol)
   Genes: 557433.3.peg.1001

49. 9-methyl-3-hydroxy-decanoyl-ACP hydro-lyase
   9-methyl-3-hydroxy-decanoyl-ACP => 9-methyl-trans-dec-2-enoyl-ACP + H2O  (cytosol)
   Genes: 557433.3.peg.1006 or 557433.3.peg.998

50. 9-methyl-trans-dec-2-enoyl-ACPNAD+ oxidoreductase (A-specific)
   9-methyl-trans-dec-2-enoyl-ACP + H+ + NADH => 9-methyl-decanoyl-ACP + NAD+  (cytosol)
   Genes: 557433.3.peg.994

51. 9-methyl-decanoyl-ACPmalonyl-[acyl-carrier-protein] C-acyltransferase (decarboxylating)
   9-methyl-decanoyl-ACP + H+ + Malonyl-[acyl-carrier protein] => 11-methyl-3-oxo-dodecanoyl-ACP + acyl carrier protein + CO2  (cytosol)
   Genes: 557433.3.peg.1000 and 557433.3.peg.1004

52. 11-methyl-3-oxo-dodecanoyl-ACPNADP+ oxidoreductase
   11-methyl-3-oxo-dodecanoyl-ACP + H+ + NADPH <=> 11-methyl-3-hydroxy-dodecanoyl-ACP + NADP+  (cytosol)
   Genes: 557433.3.peg.1001

53. 11-methyl-3-hydroxy-dodecanoyl-ACP hydro-lyase
   11-methyl-3-hydroxy-dodecanoyl-ACP => 11-methyl-trans-dodec-2-enoyl-ACP + H2O  (cytosol)
   Genes: 557433.3.peg.1006 or 557433.3.peg.998

54. 11-methyl-trans-dodec-2-enoyl-ACPNAD+ oxidoreductase (A-specific)
   11-methyl-trans-dodec-2-enoyl-ACP + H+ + NADH => 11-methyl-dodecanoyl-ACP + NAD+  (cytosol)
   Genes: 557433.3.peg.994

55. 11-methyl-dodecanoyl-ACPmalonyl-[acyl-carrier-protein] C-acyltransferase (decarboxylating)
   11-methyl-dodecanoyl-ACP + H+ + Malonyl-[acyl-carrier protein] => 13-methyl-3-oxo-tetra-decanoyl-ACP + acyl carrier protein + CO2  (cytosol)
   Genes: 557433.3.peg.1000 and 557433.3.peg.1004

56. 13-methyl-3-oxo-tetra-decanoyl-ACPNADP+ oxidoreductase
   13-methyl-3-oxo-tetra-decanoyl-ACP + H+ + NADPH <=> 13-methyl-3-hydroxy-tetra-decanoyl-ACP + NADP+  (cytosol)
   Genes: 557433.3.peg.1001

57. 13-methyl-3-hydroxy-tetra-decanoyl-ACP hydro-lyase
   13-methyl-3-hydroxy-tetra-decanoyl-ACP => 13-methyl-trans-tetra-dec-2-enoyl-ACP + H2O  (cytosol)
   Genes: 557433.3.peg.1006 or 557433.3.peg.998

58. 13-methyl-trans-tetra-dec-2-enoyl-ACPNAD+ oxidoreductase (A-specific)
   13-methyl-trans-tetra-dec-2-enoyl-ACP + H+ + NADH => 13-methyl-tetra-decanoyl-ACP + NAD+  (cytosol)
   Genes: 557433.3.peg.994

59. 13-methyl-tetra-decanoyl-ACPmalonyl-[acyl-carrier-protein] C-acyltransferase (decarboxylating)
   13-methyl-tetra-decanoyl-ACP + H+ + Malonyl-[acyl-carrier protein] => 15-methyl-3-oxo-hexa-decanoyl-ACP + acyl carrier protein + CO2  (cytosol)
   Genes: 557433.3.peg.1000 and 557433.3.peg.1004

60. 15-methyl-3-oxo-hexa-decanoyl-ACPNADP+ oxidoreductase
   15-methyl-3-oxo-hexa-decanoyl-ACP + H+ + NADPH <=> 15-methyl-3-hydroxy-hexa-decanoyl-ACP + NADP+  (cytosol)
   Genes: 557433.3.peg.1001

61. 15-methyl-3-hydroxy-hexa-decanoyl-ACP hydro-lyase
   15-methyl-3-hydroxy-hexa-decanoyl-ACP => 15-methyl-trans-hexa-dec-2-enoyl-ACP + H2O  (cytosol)
   Genes: 557433.3.peg.1006 or 557433.3.peg.998

62. 15-methyl-trans-hexa-dec-2-enoyl-ACPNAD+ oxidoreductase (A-specific)
   15-methyl-trans-hexa-dec-2-enoyl-ACP + H+ + NADH => 15-methyl-hexa-decanoyl-ACP + NAD+  (cytosol)
   Genes: 557433.3.peg.994

63. 4-methyl-3-oxo-hexanoyl-ACPmalonyl-[acyl-carrier-protein] C-acyltransferase (decarboxylating)
   2-methylbutanoyl-ACP,2-methylbutyryl-ACP + H+ + Malonyl-[acyl-carrier protein] => 4-methyl-3-oxo-hexanoyl-ACP + acyl carrier protein + CO2  (cytosol)
   Genes: 557433.3.peg.1000 and 557433.3.peg.1004

64. 4-methyl-3-oxo-hexanoyl-ACPNADP+ oxidoreductase
   4-methyl-3-oxo-hexanoyl-ACP + H+ + NADPH <=> 4-methyl-3-hydroxy-hexanoyl-ACP + NADP+  (cytosol)
   Genes: 557433.3.peg.1001

65. 4-methyl-3-hydroxy-hexanoyl-ACP hydro-lyase
   4-methyl-3-hydroxy-hexanoyl-ACP => 4-methyl-trans-hex-2-enoyl-ACP + H2O  (cytosol)
   Genes: 557433.3.peg.1006 or 557433.3.peg.998

66. 4-methyl-trans-hex-2-enoyl-ACPNAD+ oxidoreductase (A-specific)
   4-methyl-trans-hex-2-enoyl-ACP + H+ + NADH => 4-methyl-hexanoyl-ACP + NAD+  (cytosol)
   Genes: 557433.3.peg.994

67. 4-methyl-hexanoyl-ACPmalonyl-[acyl-carrier-protein] C-acyltransferase (decarboxylating)
   4-methyl-hexanoyl-ACP + H+ + Malonyl-[acyl-carrier protein] => 6-methyl-3-oxo-octanoyl-ACP + acyl carrier protein + CO2  (cytosol)
   Genes: 557433.3.peg.1000 and 557433.3.peg.1004

68. 6-methyl-3-oxo-octanoyl-ACPNADP+ oxidoreductase
   6-methyl-3-oxo-octanoyl-ACP + H+ + NADPH <=> 6-methyl-3-hydroxy-octanoyl-ACP + NADP+  (cytosol)
   Genes: 557433.3.peg.1001

69. 6-methyl-3-hydroxy-octanoyl-ACP hydro-lyase
   6-methyl-3-hydroxy-octanoyl-ACP => 6-methyl-trans-oct-2-enoyl-ACP + H2O  (cytosol)
   Genes: 557433.3.peg.1006 or 557433.3.peg.998

70. 6-methyl-trans-oct-2-enoyl-ACPNAD+ oxidoreductase (A-specific)
   6-methyl-trans-oct-2-enoyl-ACP + H+ + NADH => 6-methyl-octanoyl-ACP + NAD+  (cytosol)
   Genes: 557433.3.peg.994

71. 6-methyl-octanoyl-ACPmalonyl-[acyl-carrier-protein] C-acyltransferase (decarboxylating)
   6-methyl-octanoyl-ACP + H+ + Malonyl-[acyl-carrier protein] => 8-methyl-3-oxo-decanoyl-ACP + acyl carrier protein + CO2  (cytosol)
   Genes: 557433.3.peg.1000 and 557433.3.peg.1004

72. 8-methyl-3-oxo-decanoyl-ACPNADP+ oxidoreductase
   8-methyl-3-oxo-decanoyl-ACP + H+ + NADPH <=> 8-methyl-3-hydroxy-decanoyl-ACP + NADP+  (cytosol)
   Genes: 557433.3.peg.1001

73. 8-methyl-3-hydroxy-decanoyl-ACP hydro-lyase
   8-methyl-3-hydroxy-decanoyl-ACP => 8-methyl-trans-dec-2-enoyl-ACP + H2O  (cytosol)
   Genes: 557433.3.peg.1006 or 557433.3.peg.998

74. 8-methyl-trans-dec-2-enoyl-ACPNAD+ oxidoreductase (A-specific)
   8-methyl-trans-dec-2-enoyl-ACP + H+ + NADH => 8-methyl-decanoyl-ACP + NAD+  (cytosol)
   Genes: 557433.3.peg.994

75. 8-methyl-decanoyl-ACPmalonyl-[acyl-carrier-protein] C-acyltransferase (decarboxylating)
   8-methyl-decanoyl-ACP + H+ + Malonyl-[acyl-carrier protein] => 10-methyl-3-oxo-dodecanoyl-ACP + acyl carrier protein + CO2  (cytosol)
   Genes: 557433.3.peg.1000 and 557433.3.peg.1004

76. 10-methyl-3-oxo-dodecanoyl-ACPNADP+ oxidoreductase
   10-methyl-3-oxo-dodecanoyl-ACP + H+ + NADPH <=> 10-methyl-3-hydroxy-dodecanoyl-ACP + NADP+  (cytosol)
   Genes: 557433.3.peg.1001

77. 10-methyl-3-hydroxy-dodecanoyl-ACP hydro-lyase
   10-methyl-3-hydroxy-dodecanoyl-ACP => 10-methyl-trans-dodec-2-enoyl-ACP + H2O  (cytosol)
   Genes: 557433.3.peg.1006 or 557433.3.peg.998

78. 10-methyl-trans-dodec-2-enoyl-ACPNAD+ oxidoreductase (A-specific)
   10-methyl-trans-dodec-2-enoyl-ACP + H+ + NADH => 10-methyl-dodecanoyl-ACP + NAD+  (cytosol)
   Genes: 557433.3.peg.994

79. 10-methyl-dodecanoyl-ACPmalonyl-[acyl-carrier-protein] C-acyltransferase (decarboxylating)
   10-methyl-dodecanoyl-ACP + H+ + Malonyl-[acyl-carrier protein] => 12-methyl-3-oxo-tetra-decanoyl-ACP + acyl carrier protein + CO2  (cytosol)
   Genes: 557433.3.peg.1000 and 557433.3.peg.1004

80. 12-methyl-3-oxo-tetra-decanoyl-ACPNADP+ oxidoreductase
   12-methyl-3-oxo-tetra-decanoyl-ACP + H+ + NADPH <=> 12-methyl-3-hydroxy-tetra-decanoyl-ACP + NADP+  (cytosol)
   Genes: 557433.3.peg.1001

81. 12-methyl-3-hydroxy-tetra-decanoyl-ACP hydro-lyase
   12-methyl-3-hydroxy-tetra-decanoyl-ACP => 12-methyl-trans-tetra-dec-2-enoyl-ACP + H2O  (cytosol)
   Genes: 557433.3.peg.1006 or 557433.3.peg.998

82. 12-methyl-trans-tetra-dec-2-enoyl-ACPNAD+ oxidoreductase (A-specific)
   12-methyl-trans-tetra-dec-2-enoyl-ACP + H+ + NADH => 12-methyl-tetra-decanoyl-ACP + NAD+  (cytosol)
   Genes: 557433.3.peg.994

83. 12-methyl-tetra-decanoyl-ACPmalonyl-[acyl-carrier-protein] C-acyltransferase (decarboxylating)
   12-methyl-tetra-decanoyl-ACP + H+ + Malonyl-[acyl-carrier protein] => 14-methyl-3-oxo-hexa-decanoyl-ACP + acyl carrier protein + CO2  (cytosol)
   Genes: 557433.3.peg.1000 and 557433.3.peg.1004

84. 14-methyl-3-oxo-hexa-decanoyl-ACPNADP+ oxidoreductase
   14-methyl-3-oxo-hexa-decanoyl-ACP + H+ + NADPH <=> 14-methyl-3-hydroxy-hexa-decanoyl-ACP + NADP+  (cytosol)
   Genes: 557433.3.peg.1001

85. 14-methyl-3-hydroxy-hexa-decanoyl-ACP hydro-lyase
   14-methyl-3-hydroxy-hexa-decanoyl-ACP => 14-methyl-trans-hexa-dec-2-enoyl-ACP + H2O  (cytosol)
   Genes: 557433.3.peg.1006 or 557433.3.peg.998

86. 14-methyl-trans-hexa-dec-2-enoyl-ACPNAD+ oxidoreductase (A-specific)
   14-methyl-trans-hexa-dec-2-enoyl-ACP + H+ + NADH => 14-methyl-hexa-decanoyl-ACP + NAD+  (cytosol)
   Genes: 557433.3.peg.994

87. 3-hydroxyacyl-CoA dehydrogenase (acetoacetyl-CoA), EC 1.1.1.35
   Acetoacetyl-CoA + H+ + NADH <=> (S)-3-hydroxybutanoyl-CoA(4-) + NAD+  (cytosol)
   Genes: 557433.3.peg.105

88. 3-hydroxyacyl-CoA dehydrogenase (3-oxohexanoyl-CoA), EC 1.1.1.211, 1.1.1.35
   3-Oxohexanoyl-CoA + H+ + NADH <=> (S)-3-Hydroxyhexanoyl-CoA + NAD+  (cytosol)
   Genes: 557433.3.peg.105

89. 3-hydroxyacyl-CoA dehydrogenase (3-oxooctanoyl-CoA), EC 1.1.1.211, 1.1.1.35
   3-Oxooctanoyl-CoA + H+ + NADH <=> (S)-3-Hydroxyoctanoyl-CoA + NAD+  (cytosol)
   Genes: 557433.3.peg.105

90. 3-hydroxyacyl-CoA dehydrogenase (3-oxodecanoyl-CoA), EC 1.1.1.211, 1.1.1.35
   3-Oxodecanoyl-CoA + H+ + NADH <=> (S)-3-Hydroxydecanoyl-CoA + NAD+  (cytosol)
   Genes: 557433.3.peg.105

91. 3-hydroxyacyl-CoA dehydrogenase (3-oxododecanoyl-CoA), EC 1.1.1.211, 1.1.1.35
   3-Oxododecanoyl-CoA + H+ + NADH <=> (S)-3-Hydroxydodecanoyl-CoA + NAD+  (cytosol)
   Genes: 557433.3.peg.105

92. 3-hydroxyacyl-CoA dehydrogenase (3-oxotetradecanoyl-CoA), EC 1.1.1.211, 1.1.1.35
   3-Oxotetradecanoyl-CoA + H+ + NADH <=> (S)-3-Hydroxytetradecanoyl-CoA + NAD+  (cytosol)
   Genes: 557433.3.peg.105

93. 3-hydroxyacyl-CoA dehydrogenase (3-oxohexadecanoyl-CoA), EC 1.1.1.211, 1.1.1.35
   3-oxopalmitoyl-CoA(4-) + H+ + NADH <=> (S)-3-Hydroxyhexadecanoyl-CoA + NAD+  (cytosol)
   Genes: 557433.3.peg.105

94. 3-hydroxyacyl-CoA dehydrogenase (2-Methylacetoacetyl-CoA), EC 1.1.1.178, 1.1.1.35
   (2S,3S)-3-hydroxy-2-methylbutanoyl-CoA(4-) + NAD+ <=> 2-methylacetoacetyl-CoA(4-) + H+ + NADH  (cytosol)
   Genes: 557433.3.peg.105

95. 3-hydroxyadipyl-CoA dehydrogenase (NADH), EC 1.1.1.157, 1.1.1.35
   (3S)-3-Hydroxyadipyl-CoA + NAD+ => H+ + NADH + 3-Oxoadipyl-CoA  (cytosol)
   Genes: 557433.3.peg.105

96. beta-ketoacyl-ACP synthase, EC 2.3.1.-, 2.3.1.179, 2.3.1.180
   Acetyl-ACP + H+ + Malonyl-[acyl-carrier protein] => acyl carrier protein + Acetoacetyl-ACP + CO2  (cytosol)
   Genes: 557433.3.peg.1000 and 557433.3.peg.1004

97. 3-oxoacyl-[acyl-carrier-protein] reductase (n-C4:0), EC 1.1.1.100
   Acetoacetyl-ACP + H+ + NADPH <=> (3R)-3-Hydroxyacyl-[acyl-carrier protein] + NADP+  (cytosol)
   Genes: 557433.3.peg.1001

98. 3-hydroxyacyl-[acyl-carrier-protein] dehydratase (n-C4:0), EC 4.2.1.58
   (3R)-3-Hydroxyacyl-[acyl-carrier protein] => But-2-enoyl-[acyl-carrier protein] + H2O  (cytosol)
   Genes: 557433.3.peg.1006 or 557433.3.peg.998

99. enoyl-[acyl-carrier-protein] reductase (NADH) (n-C4:0), EC 2.3.1.-
   But-2-enoyl-[acyl-carrier protein] + H+ + NADH => Butyryl-ACP (n-C4:0ACP) + NAD+  (cytosol)
   Genes: 557433.3.peg.994

100. 3-oxoacyl-[acyl-carrier-protein] synthase (n-C6:0), EC 2.3.1.86
   Butyryl-ACP (n-C4:0ACP) + H+ + Malonyl-[acyl-carrier protein] => 3-Oxohexanoyl-[acyl-carrier protein] + acyl carrier protein + CO2  (cytosol)
   Genes: 557433.3.peg.1000 and 557433.3.peg.1004

101. 3-oxoacyl-[acyl-carrier-protein] reductase (n-C6:0), EC 1.1.1.100, 2.3.1.-, 2.3.1.85
   3-Oxohexanoyl-[acyl-carrier protein] + H+ + NADPH <=> (R)-3-Hydroxyhexanoyl-[acyl-carrier protein] + NADP+  (cytosol)
   Genes: 557433.3.peg.1001

102. 3-hydroxyacyl-[acyl-carrier-protein] dehydratase (n-C6:0), EC 2.3.1.-, 2.3.1.85, 2.3.1.86
   (R)-3-Hydroxyhexanoyl-[acyl-carrier protein] => H2O + trans-Hex-2-enoyl-[acyl-carrier protein]  (cytosol)
   Genes: 557433.3.peg.1006 or 557433.3.peg.998

103. enoyl-[acyl-carrier-protein] reductase (NADH) (n-C6:0), EC 2.3.1.-
   H+ + NADH + trans-Hex-2-enoyl-[acyl-carrier protein] => Hexanoyl-ACP (n-C6:0ACP) + NAD+  (cytosol)
   Genes: 557433.3.peg.994

104. 3-oxoacyl-[acyl-carrier-protein] synthase (n-C8:0), EC 2.3.1.86
   H+ + Hexanoyl-ACP (n-C6:0ACP) + Malonyl-[acyl-carrier protein] => 3-Oxooctanoyl-[acyl-carrier protein] + acyl carrier protein + CO2  (cytosol)
   Genes: 557433.3.peg.1000 and 557433.3.peg.1004

105. 3-oxoacyl-[acyl-carrier-protein] reductase (n-C8:0), EC 1.1.1.100, 2.3.1.-, 2.3.1.85
   3-Oxooctanoyl-[acyl-carrier protein] + H+ + NADPH <=> (R)-3-Hydroxyoctanoyl-[acyl-carrier protein] + NADP+  (cytosol)
   Genes: 557433.3.peg.1001

106. 3-hydroxyacyl-[acyl-carrier-protein] dehydratase (n-C8:0), EC 2.3.1.-, 2.3.1.85, 2.3.1.86
   (R)-3-Hydroxyoctanoyl-[acyl-carrier protein] => H2O + trans-Oct-2-enoyl-[acyl-carrier protein]  (cytosol)
   Genes: 557433.3.peg.1006 or 557433.3.peg.998

107. enoyl-[acyl-carrier-protein] reductase (NADH) (n-C8:0), EC 2.3.1.-
   H+ + NADH + trans-Oct-2-enoyl-[acyl-carrier protein] => NAD+ + Octanoyl-ACP (n-C8:0ACP)  (cytosol)
   Genes: 557433.3.peg.994

108. 3-oxoacyl-[acyl-carrier-protein] synthase (n-C10:0), EC 2.3.1.86
   H+ + Malonyl-[acyl-carrier protein] + Octanoyl-ACP (n-C8:0ACP) => 3-Oxodecanoyl-[acyl-carrier protein] + acyl carrier protein + CO2  (cytosol)
   Genes: 557433.3.peg.1000 and 557433.3.peg.1004

109. 3-oxoacyl-[acyl-carrier-protein] reductase (n-C10:0), EC 1.1.1.100, 2.3.1.-, 2.3.1.85
   3-Oxodecanoyl-[acyl-carrier protein] + H+ + NADPH <=> (R)-3-Hydroxydecanoyl-[acyl-carrier protein] + NADP+  (cytosol)
   Genes: 557433.3.peg.1001

110. 3-hydroxyacyl-[acyl-carrier-protein] dehydratase (n-C10:0), EC 2.3.1.-, 2.3.1.85, 2.3.1.86
   (R)-3-Hydroxydecanoyl-[acyl-carrier protein] => H2O + trans-Dec-2-enoyl-[acyl-carrier protein]  (cytosol)
   Genes: 557433.3.peg.1006 or 557433.3.peg.998

111. enoyl-[acyl-carrier-protein] reductase (NADH) (n-C10:0), EC 2.3.1.-
   H+ + NADH + trans-Dec-2-enoyl-[acyl-carrier protein] => Decanoyl-ACP (n-C10:0ACP) + NAD+  (cytosol)
   Genes: 557433.3.peg.994

112. 3-oxoacyl-[acyl-carrier-protein] synthase (n-C12:0), EC 2.3.1.86
   Decanoyl-ACP (n-C10:0ACP) + H+ + Malonyl-[acyl-carrier protein] => 3-Oxododecanoyl-[acyl-carrier protein] + acyl carrier protein + CO2  (cytosol)
   Genes: 557433.3.peg.1000 and 557433.3.peg.1004

113. 3-oxoacyl-[acyl-carrier-protein] reductase (n-C12:0), EC 1.1.1.100, 2.3.1.-, 2.3.1.85
   3-Oxododecanoyl-[acyl-carrier protein] + H+ + NADPH <=> (R)-3-Hydroxydodecanoyl-[acyl-carrier protein] + NADP+  (cytosol)
   Genes: 557433.3.peg.1001

114. 3-hydroxyacyl-[acyl-carrier-protein] dehydratase (n-C12:0), EC 2.3.1.-, 2.3.1.85, 2.3.1.86
   (R)-3-Hydroxydodecanoyl-[acyl-carrier protein] => H2O + trans-Dodec-2-enoyl-[acyl-carrier protein]  (cytosol)
   Genes: 557433.3.peg.1006 or 557433.3.peg.998

115. enoyl-[acyl-carrier-protein] reductase (NADH) (n-C12:0), EC 2.3.1.-
   H+ + NADH + trans-Dodec-2-enoyl-[acyl-carrier protein] => Dodecanoyl-ACP (n-C12:0ACP) + NAD+  (cytosol)
   Genes: 557433.3.peg.994

Genes: 557433.3.peg.1006, 557433.3.peg.998, 557433.3.peg.1001, 557433.3.peg.1000, 557433.3.peg.1004, 557433.3.peg.994, 557433.3.peg.105